Gut microbiome atlas model msp_0208: Reactions with no subsystem (part 3 of 3)
Organism: [Ruminococcus] sp. Marseille-P328 & Blautia sp. 2789STDY5608844 & sp. 2789STDY5608844 (metagenomic species pangenome msp_0208)
496 reactions.

- ATP + 1,2-Diacyl-sn-glycerol ditetradec-7-enoyl -> ADP + 1,2-ditetradec-7-enoyl-sn-glycerol 3-phosphate in the cytosol. diacylglycerol kinase (n-C14:1) (EC 2.7.1.107), no gene assigned.
- ATP + 1,2-Diacyl-sn-glycerol dihexadecanoyl -> ADP + 1,2-dihexadecanoyl-sn-glycerol 3-phosphate in the cytosol. diacylglycerol kinase (n-C16:0) (EC 2.7.1.107), no gene assigned.
- ATP + 1,2-Diacyl-sn-glycerol dihexadec-9-enoyl -> ADP + 1,2-dihexadec-9-enoyl-sn-glycerol 3-phosphate in the cytosol. diacylglycerol kinase (n-C16:1) (EC 2.7.1.107), no gene assigned.
- ATP + 1,2-Diacyl-sn-glycerol dioctadecanoyl -> ADP + 1,2-dioctadecanoyl-sn-glycerol 3-phosphate in the cytosol. diacylglycerol kinase (n-C18:0) (EC 2.7.1.107), no gene assigned.
- ATP + 1,2-Diacyl-sn-glycerol dioctadec-11-enoyl -> ADP + 1,2-dioctadec-11-enoyl-sn-glycerol 3-phosphate in the cytosol. diacylglycerol kinase (n-C18:1) (EC 2.7.1.107), no gene assigned.
- NADH + H+ + trans-3-cis-5-dodecenoyl-[acyl-carrier protein] -> NAD + cis-dodec-5-enoyl-[acyl-carrier protein] in the cytosol. enoyl-[acyl-carrier-protein] reductase (NADH) (n-C12:1) (EC 1.3.1.9), no gene assigned.
- H+ + Malonyl-acyl-carrierprotein- + cis-dodec-5-enoyl-[acyl-carrier protein] -> CO2 + ACP + 3-oxo-cis-myristol-7-eoyl-[acyl-carrier protein] in the cytosol. 3-oxoacyl-[acyl-carrier-protein] synthase (n-C14:1) (EC 2.3.1.41), no gene assigned.
- NADPH + H+ + 3-oxo-cis-myristol-7-eoyl-[acyl-carrier protein] -> NADP + (R)-3-hydroxy-cis-myristol-7-eoyl-[acyl-carrier protein] in the cytosol. 3-oxoacyl-[acyl-carrier-protein] reductase (n-C14:1) (EC 1.1.1.100), no gene assigned.
- NADPH + H+ + trans-3-cis-5-dodecenoyl-[acyl-carrier protein] -> NADP + cis-dodec-5-enoyl-[acyl-carrier protein] in the cytosol. enoyl-[acyl-carrier-protein] reductase (NADPH) (n-C12:1) (EC 1.3.1.10), no gene assigned.
- NADH + H+ + trans-3-cis-7-myristoleoyl-[acyl-carrier protein] -> NAD + Tetradecenoyl-ACP in the cytosol. enoyl-[acyl-carrier-protein] reductase (NADH) (n-C14:1) (EC 1.3.1.9), no gene assigned.
- H+ + Malonyl-acyl-carrierprotein- + Tetradecenoyl-ACP -> CO2 + ACP + 3-oxo-cis-palm-9-eoyl-[acyl-carrier protein] in the cytosol. 3-oxoacyl-[acyl-carrier-protein] synthase (n-C16:1) (EC 2.3.1.41), no gene assigned.
- NADPH + H+ + 3-oxo-cis-palm-9-eoyl-[acyl-carrier protein] -> NADP + (R)-3-hydroxy-cis-palm-9-eoyl-[acyl-carrier protein] in the cytosol. 3-oxoacyl-[acyl-carrier-protein] reductase (n-C16:1) (EC 1.1.1.100), no gene assigned.
- H2O + Tetradecenoyl-ACP -> H+ + ACP + tetradecenoate in the cytosol. fatty-acyl-ACP hydrolase (EC 3.1.2.14), no gene assigned.
- NADPH + H+ + trans-3-cis-7-myristoleoyl-[acyl-carrier protein] -> NADP + Tetradecenoyl-ACP in the cytosol. enoyl-[acyl-carrier-protein] reductase (NADPH) (n-C14:1) (EC 1.3.1.10), no gene assigned.
- NADH + H+ + trans-3-cis-9-palmitoleoyl-[acyl-carrier protein] -> NAD + Hexadecenoyl-ACP in the cytosol. enoyl-[acyl-carrier-protein] reductase (NADH) (n-C16:1) (EC 1.3.1.9), no gene assigned.
- H+ + Malonyl-acyl-carrierprotein- + Hexadecenoyl-ACP -> CO2 + ACP + 3-oxo-cis-vacc-11-enoyl-[acyl-carrier protein] in the cytosol. 3-oxoacyl-[acyl-carrier-protein] synthase (n-C18:1) (EC 2.3.1.41), no gene assigned.
- NADPH + H+ + 3-oxo-cis-vacc-11-enoyl-[acyl-carrier protein] -> NADP + (R)-3-hydroxy-cis-vacc-11-enoyl-[acyl-carrier protein] in the cytosol. 3-oxoacyl-[acyl-carrier-protein] reductase (n-C18:1) (EC 1.1.1.100), no gene assigned.
- H2O + Hexadecenoyl-ACP -> H+ + ACP + hexadecenoate in the cytosol. fatty-acyl-ACP hydrolase (EC 3.1.2.14), no gene assigned.
- NADPH + H+ + trans-3-cis-9-palmitoleoyl-[acyl-carrier protein] -> NADP + Hexadecenoyl-ACP in the cytosol. enoyl-[acyl-carrier-protein] reductase (NADPH) (n-C16:1) (EC 1.3.1.10), no gene assigned.
- NADH + H+ + trans-octadec-2-enoyl-[acyl-carrier protein] -> NAD + Octadecanoyl-ACP in the cytosol. enoyl-[acyl-carrier-protein] reductase (NADH) (n-C18:0) (EC 1.3.1.9), no gene assigned.
- NADPH + H+ + trans-octadec-2-enoyl-[acyl-carrier protein] -> NADP + Octadecanoyl-ACP in the cytosol. enoyl-[acyl-carrier-protein] reductase (NADPH) (n-C18:0) (EC 1.3.1.10), no gene assigned.
- NADH + H+ + trans-3-cis-11-vacceoyl-[acyl-carrier protein] -> NAD + Octadecenoyl-ACP in the cytosol. enoyl-[acyl-carrier-protein] reductase (NADH) (n-C18:1) (EC 1.3.1.9), no gene assigned.
- H2O + Octadecenoyl-ACP -> H+ + ACP + octadecenoate in the cytosol. fatty-acyl-ACP hydrolase (EC 3.1.2.14), no gene assigned.
- NADPH + H+ + trans-3-cis-11-vacceoyl-[acyl-carrier protein] -> NADP + Octadecenoyl-ACP in the cytosol. enoyl-[acyl-carrier-protein] reductase (NADPH) (n-C18:1) (EC 1.3.1.10), no gene assigned.
- ATP + CoA + H+ + Decanoate -> PPi + AMP + Decanoyl-CoA in the cytosol. fatty-acid-CoA ligase (decanoate transport via vectoral Co-A coupling) (EC 6.2.1.3), no gene assigned.
- ATP + CoA + H+ + Hexanoate -> PPi + AMP + Hexanoyl-CoA in the cytosol. fatty-acid-CoA ligase (hexanoate transport via vectoral Co-A coupling) (EC 6.2.1.3), no gene assigned.
- ATP + CoA + H+ + octanoate -> PPi + AMP + Octanoyl-CoA in the cytosol. fatty-acid-CoA ligase (octanoate transport via vectoral Co-A coupling) (EC 6.2.1.3), no gene assigned.
- H2O + Glycerophosphoserine -> L-Serine + Glycerol-3-phosphate in the cytosol. Glycerophosphodiester phosphodiesterase (Glycerophosphoserine) (EC 3.1.4.46), no gene assigned.
- L-Serine + CDP-diacylglycerol -> CMP + phosphatidylserine (Ecoli) in the cytosol. Phosphatidylserine syntase (Ecoli) (EC 2.7.8.8), no gene assigned.
- H+ + phosphatidylserine (Ecoli) -> CO2 + Phosphatidylethanolamine (Ecoli) in the cytosol. Phosphatidylserine decarboxylase (Ecoli) (EC 4.1.1.65), no gene assigned.
- H2O + 1-Acyl-sn-glycero-3-phosphoethanolamine dodecanoyl -> H+ + Glycerophosphoethanolamine + ddca in the cytosol. Lysophospholipase L1 (2-acylglycerophosphoethanolamine, n-C12:0) (periplasm) (EC 3.1.1.5), no gene assigned.
- H2O + 1-Acyl-sn-glycero-3-phosphoethanolamine tetradecanoyl -> H+ + Glycerophosphoethanolamine + Myristic acid in the cytosol. Lysophospholipase L1 (2-acylglycerophosphoethanolamine, n-C14:0) (periplasm) (EC 3.1.1.5), no gene assigned.
- H2O + 1-Acyl-sn-glycero-3-phosphoethanolamine tetradec-7-enoyl -> H+ + Glycerophosphoethanolamine + tetradecenoate in the cytosol. Lysophospholipase L1 (2-acylglycerophosphoethanolamine, n-C14:1) (periplasm) (EC 3.1.1.5), no gene assigned.
- H2O + 1-Acyl-sn-glycero-3-phosphoethanolamine hexadecanoyl -> H+ + Palmitate + Glycerophosphoethanolamine in the cytosol. Lysophospholipase L1 (2-acylglycerophosphoethanolamine, n-C16:0) (periplasm) (EC 3.1.1.5), no gene assigned.
- H2O + 1-Acyl-sn-glycero-3-phosphoethanolamine hexadec-9-enoyl -> H+ + Glycerophosphoethanolamine + hexadecenoate in the cytosol. Lysophospholipase L1 (2-acylglycerophosphoethanolamine, n-C16:1) (periplasm) (EC 3.1.1.5), no gene assigned.
- H2O + H+ + L-2-Lysophosphatidylethanolamine -> Glycerophosphoethanolamine + ocdca in the cytosol. Lysophospholipase L1 (2-acylglycerophosphoethanolamine, n-C18:0) (periplasm) (EC 3.1.1.5), no gene assigned.
- H2O + L-2-Lysophosphatidylethanolamine -> H+ + Glycerophosphoethanolamine + octadecenoate in the cytosol. Lysophospholipase L1 (2-acylglycerophosphoethanolamine, n-C18:1) (periplasm) (EC 3.1.1.5), no gene assigned.
- H2O + 1-Acyl-sn-glycero-3-phosphoglycerol dodecanoyl -> H+ + ddca + Glycerophosphoglycerol in the cytosol. Lysophospholipase L1 (2-acylglycerophosphoglycerol, n-C12:0) (periplasm) (EC 3.1.1.5), no gene assigned.
- H2O + Glycerophosphoglycerol -> Glycerol-3-phosphate + Glycerol in the cytosol. Glycerophosphodiester phosphodiesterase (Glycerophosphoglycerol) (EC 3.1.4.46), no gene assigned.
- H2O + 1-Acyl-sn-glycero-3-phosphoglycerol tetradecanoyl -> H+ + Glycerophosphoglycerol + Myristic acid in the cytosol. Lysophospholipase L1 (2-acylglycerophosphoglycerol, n-C14:0) (periplasm) (EC 3.1.1.5), no gene assigned.
- H2O + 1-Acyl-sn-glycero-3-phosphoglycerol tetradec-7-enoyl -> H+ + Glycerophosphoglycerol + tetradecenoate in the cytosol. Lysophospholipase L1 (2-acylglycerophosphoglycerol, n-C14:1) (periplasm) (EC 3.1.1.5), no gene assigned.
- H2O + 1-Acyl-sn-glycero-3-phosphoglycerol hexadecanoyl -> H+ + Palmitate + Glycerophosphoglycerol in the cytosol. Lysophospholipase L1 (2-acylglycerophosphoglycerol, n-C16:0) (periplasm) (EC 3.1.1.5), no gene assigned.
- H2O + 1-Acyl-sn-glycero-3-phosphoglycerol hexadec-9-enoyl -> H+ + Glycerophosphoglycerol + hexadecenoate in the cytosol. Lysophospholipase L1 (2-acylglycerophosphoglycerol, n-C16:1) (periplasm) (EC 3.1.1.5), no gene assigned.
- H2O + 1-Acyl-sn-glycero-3-phosphoglycerol octadecanoyl -> H+ + ocdca + Glycerophosphoglycerol in the cytosol. Lysophospholipase L1 (2-acylglycerophosphoglycerol, n-C18:0) (periplasm) (EC 3.1.1.5), no gene assigned.
- H2O + 1-Acyl-sn-glycero-3-phosphoglycerol octadec-11-enoyl -> H+ + Glycerophosphoglycerol + octadecenoate in the cytosol. Lysophospholipase L1 (2-acylglycerophosphoglycerol, n-C18:1) (periplasm) (EC 3.1.1.5), no gene assigned.
- H2O + 2-dodecanoyl-sn-glycerol 3-phosphate -> H+ + Glycerol-3-phosphate + ddca in the cytosol. Lysophospholipase L2 (2-acylglycerophosphotidate, n-C12:0) (EC 3.1.1.5), no gene assigned.
- H2O + 2-tetradecanoyl-sn-glycerol 3-phosphate -> H+ + Glycerol-3-phosphate + Myristic acid in the cytosol. Lysophospholipase L2 (2-acylglycerophosphotidate, n-C14:0) (EC 3.1.1.5), no gene assigned.
- H2O + 2-tetradec-7-enoyl-sn-glycerol 3-phosphate -> H+ + Glycerol-3-phosphate + tetradecenoate in the cytosol. Lysophospholipase L2 (2-acylglycerophosphotidate, n-C14:1) (EC 3.1.1.5), no gene assigned.
- H2O + 2-hexadecanoyl-sn-glycerol 3-phosphate -> H+ + Glycerol-3-phosphate + Palmitate in the cytosol. Lysophospholipase L2 (2-acylglycerophosphotidate, n-C16:0) (EC 3.1.1.5), no gene assigned.
- H2O + 2-hexadec-9-enoyl-sn-glycerol 3-phosphate -> H+ + Glycerol-3-phosphate + hexadecenoate in the cytosol. Lysophospholipase L2 (2-acylglycerophosphotidate, n-C16:1) (EC 3.1.1.5), no gene assigned.
- H2O + 2-octadecanoyl-sn-glycerol 3-phosphate -> H+ + Glycerol-3-phosphate + ocdca in the cytosol. Lysophospholipase L2 (2-acylglycerophosphotidate, n-C18:0) (EC 3.1.1.5), no gene assigned.
- H2O + 2-octadec-11-enoyl-sn-glycerol 3-phosphate -> H+ + Glycerol-3-phosphate + octadecenoate in the cytosol. Lysophospholipase L2 (2-acylglycerophosphotidate, n-C18:1) (EC 3.1.1.5), no gene assigned.
- H2O + 2-Acyl-sn-glycero-3-phosphoethanolamine dodecanoyl -> H+ + Glycerophosphoethanolamine + ddca in the cytosol. Lysophospholipase L2 (2-acylglycerophosphoethanolamine, n-C12:0) (EC 3.1.1.5), no gene assigned.
- H2O + 2-Acyl-sn-glycero-3-phosphoethanolamine tetradecanoyl -> H+ + Glycerophosphoethanolamine + Myristic acid in the cytosol. Lysophospholipase L2 (2-acylglycerophosphoethanolamine, n-C14:0) (EC 3.1.1.5), no gene assigned.
- H2O + 2-Acyl-sn-glycero-3-phosphoethanolamine tetradec-7-enoyl -> H+ + Glycerophosphoethanolamine + tetradecenoate in the cytosol. Lysophospholipase L2 (2-acylglycerophosphoethanolamine, n-C14:1) (EC 3.1.1.5), no gene assigned.
- H2O + 2-Acyl-sn-glycero-3-phosphoethanolamine (n-C16:0) -> H+ + Palmitate + Glycerophosphoethanolamine in the cytosol. Lysophospholipase L2 (2-acylglycerophosphoethanolamine, n-C16:0) (EC 3.1.1.5), no gene assigned.
- H2O + 2-Acyl-sn-glycero-3-phosphoethanolamine hexadec-9-enoyl -> H+ + Glycerophosphoethanolamine + hexadecenoate in the cytosol. Lysophospholipase L2 (2-acylglycerophosphoethanolamine, n-C16:1) (EC 3.1.1.5), no gene assigned.
- H2O + 2-Acyl-sn-glycero-3-phosphoethanolamine (n-C18:0) -> H+ + Glycerophosphoethanolamine + ocdca in the cytosol. Lysophospholipase L2 (2-acylglycerophosphoethanolamine, n-C18:0) (EC 3.1.1.5), no gene assigned.
- H2O + 2-Acyl-sn-glycero-3-phosphoethanolamine octadec-11-enoyl -> H+ + Glycerophosphoethanolamine + octadecenoate in the cytosol. Lysophospholipase L2 (2-acylglycerophosphoethanolamine, n-C18:1) (EC 3.1.1.5), no gene assigned.
- H2O + 2-Acyl-sn-glycero-3-phosphoglycerol dodecanoyl -> H+ + ddca + Glycerophosphoglycerol in the cytosol. Lysophospholipase L2 (2-acylglycerophosphoglycerol, n-C12:0) (EC 3.1.1.5), no gene assigned.
- H2O + 2-Acyl-sn-glycero-3-phosphoglycerol tetradecanoyl -> H+ + Glycerophosphoglycerol + Myristic acid in the cytosol. Lysophospholipase L2 (2-acylglycerophosphoglycerol, n-C14:0) (EC 3.1.1.5), no gene assigned.
- H2O + 2-Acyl-sn-glycero-3-phosphoglycerol tetradec-7-enoyl -> H+ + Glycerophosphoglycerol + tetradecenoate in the cytosol. Lysophospholipase L2 (2-acylglycerophosphoglycerol, n-C14:1) (EC 3.1.1.5), no gene assigned.
- H2O + 2-Acyl-sn-glycero-3-phosphoglycerol hexadecanoyl -> H+ + Palmitate + Glycerophosphoglycerol in the cytosol. Lysophospholipase L2 (2-acylglycerophosphoglycerol, n-C16:0) (EC 3.1.1.5), no gene assigned.
- H2O + 2-Acyl-sn-glycero-3-phosphoglycerol hexadec-9-enoyl -> H+ + Glycerophosphoglycerol + hexadecenoate in the cytosol. Lysophospholipase L2 (2-acylglycerophosphoglycerol, n-C16:1) (EC 3.1.1.5), no gene assigned.
- H2O + 2-Acyl-sn-glycero-3-phosphoglycerol octadecanoyl -> H+ + ocdca + Glycerophosphoglycerol in the cytosol. Lysophospholipase L2 (2-acylglycerophosphoglycerol, n-C18:0) (EC 3.1.1.5), no gene assigned.
- H2O + 2-Acyl-sn-glycero-3-phosphoglycerol octadec-11-enoyl -> H+ + Glycerophosphoglycerol + octadecenoate in the cytosol. Lysophospholipase L2 (2-acylglycerophosphoglycerol, n-C18:1) (EC 3.1.1.5), no gene assigned.
- ATP + L-Lysine + H+ + tRNA(Lys) -> PPi + AMP + L-Lysine-tRNA (Lys) in the cytosol. Lysyl-tRNA synthetase (EC 6.1.1.6), no gene assigned.
- H2O + two disacharide linked murein units, pentapeptide crosslinked tetrapeptide (A2pm->D-ala) (middle of chain) <-> Ala-Ala + two disacharide linked murein units, tripeptide crosslinked tetrapeptide (A2pm->D-ala) (middle of chain) in the cytosol. murein L,D-carboxypeptidase (murein5px4p) (periplasm) (EC 3.4.17.13), no gene assigned.
- H2O + two linked disacharide pentapeptide murein units (uncrosslinked, middle of chain) <-> Ala-Ala + two linked disacharide pentapeptide and tripeptide murein units (uncrosslinked, middle of chain) in the cytosol. murein L,D-carboxypeptidase (murein5p5p) (periplasm) (EC 3.4.17.13), no gene assigned.
- H2O + two disacharide linked murein units, pentapeptide corsslinked tripeptide (A2pm->A2pm) (middle of chain) <-> Ala-Ala + two disacharide linked murein units, tripeptide crosslinked tripeptide (A2pm->A2pm) (middle of chain) in the cytosol. murein L,D-carboxypeptidase (murein5px3p) (periplasm) (EC 3.4.17.13), no gene assigned.
- H2O + dIMP -> Phosphate + H+ + Deoxyinosine in the cytosol. 5'-nucleotidase (dIMP) (EC 3.1.3.5), no gene assigned.
- H2O + GTP -> H+ + Guanosine + Triphosphate in the cytosol. Nucleoside triphosphate tripolyhydrolase (EC 3.1.5.1), no gene assigned.
- 3-phosphoadenylylsulfate + glutaredoxin (reduced) -> Adenosine 3-5-bisphosphate + Sulfite + glutaredoxin (oxidized) in the cytosol. phosphoadenylyl-sulfate reductase (glutaredoxin) (EC 1.8.4.8), no gene assigned.
- H2O + Adenosine 3-5-bisphosphate -> Phosphate + AMP + H+ in the cytosol. Adenosine 3',5'-bisphosphate 3'(2')-phosphohydrolase (EC 3.1.3.7), no gene assigned.
- ATP + Phosphate + H+ <-> ADP + PPi in the cytosol. polyphosphate kinase (EC 2.7.4.1), no gene assigned.
- H2O + UDP-N-acetylglucosamine -> UMP + N-Acetyl-D-glucosamine1-phosphate in the cytosol. UDP-N-acetyl-D-glucosamine pyrophosphohydrolase (periplasm) (EC 3.6.1.45), no gene assigned.
- H2O + N-Acetyl-D-glucosamine1-phosphate -> Phosphate + H+ + N-Acetyl-D-glucosamine in the cytosol. N-acetyl-D-glucosamine 1-phosphatase (periplasm) (EC 3.1.3.10), no gene assigned.
- H2O + UDP-galactose -> UMP + D-Galactose 1-phosphate in the cytosol. UDPgalactose pyrophosphohydrolase (EC 3.6.1.45), no gene assigned.
- H2O + UDPglucuronate -> UMP + D-Glucuronate 1-phosphate in the cytosol. UDP-D-glucuronate pyrophosphohydrolase (periplasm) (EC 3.6.1.45), no gene assigned.
- NADH + H+ + L-Sorbose -> NAD + D-Gulitol in the cytosol. L-sorbitol dehydrogenase (L-sorbose-producing) (EC 1.1.1.14), no gene assigned.
- Amylose <-> Glycogen in the cytosol. 1,4-alpha-glucan branching enzyme (EC 2.4.1.18), no gene assigned.
- Phosphate + H+ + Glycogen <-> Glucose-1-phosphate + glycogen(n-1) in the cytosol. cpd00155 phosphorylase (EC 2.4.1.1), no gene assigned.
- Phosphate + H+ + branching glycogen <-> Glucose-1-phosphate + glycogen(n-1)branch in the cytosol. glycogen phosphorylase (EC 2.4.1.1), no gene assigned.
- ADPglucose + glycogen(n-1) <-> ADP + Glycogen in the cytosol. glycogen synthase (ADPGlc) (EC 2.4.1.21), no gene assigned.
- Glycogen <-> branching glycogen in the cytosol. 1,4-alpha-glucan branching enzyme (glycogen -> bglycogen) (EC 2.4.1.18), no gene assigned.
- UDP-glucose + glycogen(n-1) <-> UDP + Glycogen in the cytosol. glycogen synthase (UDPGlc) (EC 2.4.1.11), no gene assigned.
- NADH + L-Glutamyl 5-phosphate <-> NAD + Phosphate + L-Glutamate5-semialdehyde in the cytosol. glutamate-5-semialdehyde dehydrogenase (EC 1.2.1.41), no gene assigned.
- ATP + CoA + H+ + hexacosanoate -> PPi + AMP + Hexacosanoyl-CoA in the cytosol. fatty-acid--CoA ligase (n-C26:0), peroxisomal (EC 6.2.1.3), no gene assigned.
- ATP + CoA + H+ + tetracosanoate -> PPi + AMP + Lignoceroyl-CoA in the cytosol. fatty-acid--CoA ligase (n-C24:0), peroxisomal (EC 6.2.1.3), no gene assigned.
- H2O + Octadecynoyl-ACP -> H+ + ACP + octadecynoate in the cytosol. fatty-acyl-ACP hydrolase (EC 3.1.2.14), no gene assigned.
- ATP + CoA + H+ + octadecynoate -> PPi + AMP + Octadecynoyl-CoA in the cytosol. fatty-acid--CoA ligase (octadecynoate) (EC 6.2.1.3), no gene assigned.
- S + Dethiobiotin -> 2 H+ + BIOT in the cytosol. biotin synthase (EC 2.8.1.6), no gene assigned.
- AIR -> Phosphate + Glycolaldehyde + Toxopyrimidine in the cytosol. 4-amino-5-hydroxymethyl-2-methylpyrimidine synthetase, no gene assigned.
- S-Adenosyl-L-methionine + Cytosine -> S-Adenosyl-homocysteine + H+ + 5-Methylcytosine in the cytosol. cytosine 5-methyltransferase (EC 2.1.1.37), no gene assigned.
- 2,3-Dihydroxy-3-methylvalerate -> H2O + (R)-2-Oxo-3-methylpentanoate in the cytosol. dihydroxy-acid dehydratase (2,3-dihydroxy-3-methylpentanoate) (EC 4.2.1.9), no gene assigned.
- Starch <-> Dextrin in the cytosol. alpha-amylase (EC 3.2.1.1), no gene assigned.
- 2 H2O + Arabinan <-> 3 L-Arabinose in the cytosol. alpha-N-arabinofuranosidase (EC 3.2.1.55), no gene assigned.
- H2O + 1,4-beta-D-Xylan <-> Xylose in the cytosol. xylan 1,4-beta-xylosidase (EC 3.2.1.37), no gene assigned.
- H2O + CMP + H+ -> NH3 + UMP in the cytosol. dCMP deaminase (CMP) (EC 3.5.4.12), no gene assigned.
- NAD + GTP -> NADP + GDP in the cytosol. NAD kinase (GTP) (EC 2.7.1.23), no gene assigned.
- NAD + dGTP -> NADP + dGDP in the cytosol. NAD kinase (dGTP) (EC 2.7.1.23), no gene assigned.
- NAD + TTP -> NADP + dTDP in the cytosol. NAD kinase (dTTP) (EC 2.7.1.23), no gene assigned.
- H2O + ATP + Cbl <-> Phosphate + PPi + Calomide in the cytosol. cob(I)alamin adenosyltransferase (EC 2.5.1.17), no gene assigned.
- 45 CDPglycerol + N-Acetyl-beta-D-mannosaminyl-1,4-N-acetyl-D- glucosaminyldiphosphoundecaprenol -> 45 CMP + Prenol-45n teichoic acid in the cytosol. CDP-glycerol:poly(glycerophosphate) glycerophosphotransferase (EC 2.7.8.12), no gene assigned.
- 45 UDP-glucose + Prenol-45n teichoic acid -> 45 UDP + Prenol-45n teichoic acid-glucose substituted in the cytosol. Poly(glycerol-phosphate) alpha-glucosyltransferase (EC 2.4.1.52), no gene assigned.
- Prenol-45n teichoic acid + Peptidoglycan polymer (n-1 subunits) -> Undecaprenylphosphate + glycerol teichoic acid (n=45), linked, unsubstituted in the cytosol. Teichoic acid (unsubstituted) export (EC 3.6.3.40), no gene assigned.
- Prenol-45n teichoic acid-alanine substituted + Peptidoglycan polymer (n-1 subunits) -> Undecaprenylphosphate + glycerol teichoic acid (n=45), linked, D-ala substituted in the cytosol. Teichoic acid (D-alanine substituted) export (EC 3.6.3.40), no gene assigned.
- CO2 + Diisoheptadecanoylphosphatidylethanolamine -> 2 H+ + Diisoheptadecanoylphosphatidylserine in the cytosol. isoheptadecanoyl-phosphatidylserine decarboxylase (EC 4.1.1.65), no gene assigned.
- CO2 + Dianteisoheptadecanoylphosphatidylethanolamine -> 2 H+ + Dianteisoheptadecanoylphosphatidylserine in the cytosol. anteisoheptadecanoyl-phosphatidylserine decarboxylase (EC 4.1.1.65), no gene assigned.
- CO2 + Diisotetradecanoylphosphatidylethanolamine -> 2 H+ + Diisotetradecanoylphosphatidylserine in the cytosol. isotetradecanoyl-phosphatidylserine decarboxylase (EC 4.1.1.65), no gene assigned.
- CO2 + Diisopentadecanoylphosphatidylethanolamine -> 2 H+ + Diisopentadecanoylphosphatidylserine in the cytosol. isopentadecanoyl-phosphatidylserine decarboxylase (EC 4.1.1.65), no gene assigned.
- CO2 + Dianteisopentadecanoylphosphatidylethanolamine -> 2 H+ + Dianteisopentadecanoylphosphatidylserine in the cytosol. anteisopentadecanoyl-phosphatidylserine decarboxylase (EC 4.1.1.65), no gene assigned.
- CO2 + Diisohexadecanoylphosphatidylethanolamine -> 2 H+ + Diisohexadecanoylphosphatidylserine in the cytosol. isohexadecanoyl-phosphatidylserine decarboxylase (EC 4.1.1.65), no gene assigned.
- ATP + 1,2-Diisoheptadecanoyl-sn-glycerol -> ADP + 1,2-diisoheptadecanoyl-sn-glycerol 3-phosphate in the cytosol. isoheptadecanoyl-Diacylglycerol kinase (EC 2.7.1.107), no gene assigned.
- ATP + 1,2-Dianteisoheptadecanoyl-sn-glycerol -> ADP + 1,2-dianteisoheptadecanoyl-sn-glycerol 3-phosphate in the cytosol. anteisoheptadecanoyl-Diacylglycerol kinase (EC 2.7.1.107), no gene assigned.
- ATP + 1,2-Diisotetradecanoyl-sn-glycerol -> ADP + 1,2-diisotetradecanoyl-sn-glycerol 3-phosphate in the cytosol. isotetradecanoyl-Diacylglycerol kinase (EC 2.7.1.107), no gene assigned.
- ATP + 1,2-Diisopentadecanoyl-sn-glycerol -> ADP + 1,2-diisopentadecanoyl-sn-glycerol 3-phosphate in the cytosol. isopentadecanoyl-Diacylglycerol kinase (EC 2.7.1.107), no gene assigned.
- ATP + 1,2-Dianteisopentadecanoyl-sn-glycerol -> ADP + 1,2-dianteisopentadecanoyl-sn-glycerol 3-phosphate in the cytosol. anteisopentadecanoyl-Diacylglycerol kinase (EC 2.7.1.107), no gene assigned.
- ATP + 1,2-Diisohexadecanoyl-sn-glycerol -> ADP + 1,2-diisohexadecanoyl-sn-glycerol 3-phosphate in the cytosol. isohexadecanoyl-Diacylglycerol kinase (EC 2.7.1.107), no gene assigned.
- 24 CDPglycerol + Diglucosyl-1,2 dipalmitoylglycerol -> 24 CMP + Palmitoyllipoteichoic acid (n=24), linked, unsubstituted in the cytosol. palmitoyl-lipoteichoic acid synthesis (n=24), linked, unsubstituted (EC 2.7.8.12), no gene assigned.
- 24 UDP-glucose + Palmitoyllipoteichoic acid (n=24), linked, unsubstituted -> 24 UDP + Palmitoyllipoteichoic acid (n=24), linked, glucose substituted in the cytosol. palmitoyl-lipoteichoic acid synthesis (n=24), linked, glucose substituted (EC 2.4.1.52), no gene assigned.
- 24 CDPglycerol + Diglucosyl-1,2 dimyristoylglycerol -> 24 CMP + Myristoyllipoteichoic acid (n=24), linked, unsubstituted in the cytosol. myristoyl-lipoteichoic acid synthesis (n=24), linked, unsubstituted (EC 2.7.8.12), no gene assigned.
- 24 UDP-glucose + Myristoyllipoteichoic acid (n=24), linked, unsubstituted -> 24 UDP + Myristoyllipoteichoic acid (n=24), linked, glucose substituted in the cytosol. myristoyl-lipoteichoic acid synthesis (n=24), linked, glucose substituted (EC 2.4.1.52), no gene assigned.
- 24 CDPglycerol + Diglucosyl-1,2 distearoylglycerol -> 24 CMP + Stearoyllipoteichoic acid (n=24), linked, unsubstituted in the cytosol. stearoyl-lipoteichoic acid synthesis (n=24), linked, unsubstituted (EC 2.7.8.12), no gene assigned.
- 24 UDP-glucose + Stearoyllipoteichoic acid (n=24), linked, unsubstituted -> 24 UDP + Stearoyllipoteichoic acid (n=24), linked, glucose substituted in the cytosol. stearoyl-lipoteichoic acid synthesis (n=24), linked, glucose substituted (EC 2.4.1.52), no gene assigned.
- 24 CDPglycerol + Diglucosyl-1,2 diisoheptadecanoylglycerol -> 24 CMP + Isoheptadecanoyllipoteichoic acid (n=24), linked, unsubstituted in the cytosol. isoheptadecanoyl-lipoteichoic acid synthesis (n=24), linked, unsubstituted (EC 2.7.8.12), no gene assigned.
- 24 UDP-glucose + Isoheptadecanoyllipoteichoic acid (n=24), linked, unsubstituted -> 24 UDP + Isoheptadecanoyllipoteichoic acid (n=24), linked, glucose substituted in the cytosol. isoheptadecanoyl-lipoteichoic acid synthesis (n=24), linked, glucose substituted (EC 2.4.1.52), no gene assigned.
- 24 CDPglycerol + Diglucosyl-1,2 dianteisoheptadecanoylglycerol -> 24 CMP + Anteisoheptadecanoyllipoteichoic acid (n=24), linked, unsubstituted in the cytosol. anteisoheptadecanoyl-lipoteichoic acid synthesis (n=24), linked, unsubstituted (EC 2.7.8.12), no gene assigned.
- 24 UDP-glucose + Anteisoheptadecanoyllipoteichoic acid (n=24), linked, unsubstituted -> 24 UDP + Anteisoheptadecanoyllipoteichoic acid (n=24), linked, glucose substituted in the cytosol. anteisoheptadecanoyl-lipoteichoic acid synthesis (n=24), linked, glucose substituted (EC 2.4.1.52), no gene assigned.
- 24 CDPglycerol + Diglucosyl-1,2 diisotetradecanoylglycerol -> 24 CMP + Isotetradecanoyllipoteichoic acid (n=24), linked, unsubstituted in the cytosol. isotetradecanoyl-lipoteichoic acid synthesis (n=24), linked, unsubstituted (EC 2.7.8.12), no gene assigned.
- 24 UDP-glucose + Isotetradecanoyllipoteichoic acid (n=24), linked, unsubstituted -> 24 UDP + Isotetradecanoyllipoteichoic acid (n=24), linked, glucose substituted in the cytosol. isotetradecanoyl-lipoteichoic acid synthesis (n=24), linked, glucose substituted (EC 2.4.1.52), no gene assigned.
- 24 CDPglycerol + Diglucosyl-1,2 diisopentadecanoylglycerol -> 24 CMP + Isopentadecanoyllipoteichoic acid (n=24), linked, unsubstituted in the cytosol. isopentadecanoyl-lipoteichoic acid synthesis (n=24), linked, unsubstituted (EC 2.7.8.12), no gene assigned.
- 24 UDP-glucose + Isopentadecanoyllipoteichoic acid (n=24), linked, unsubstituted -> 24 UDP + Isopentadecanoyllipoteichoic acid (n=24), linked, glucose substituted in the cytosol. isopentadecanoyl-lipoteichoic acid synthesis (n=24), linked, glucose substituted (EC 2.4.1.52), no gene assigned.
- 24 CDPglycerol + Diglucosyl-1,2 dianteisopentadecanoylglycerol -> 24 CMP + Anteisopentadecanoyllipoteichoic acid (n=24), linked, unsubstituted in the cytosol. anteisopentadecanoyl-lipoteichoic acid synthesis (n=24), linked, unsubstituted (EC 2.7.8.12), no gene assigned.
- 24 UDP-glucose + Anteisopentadecanoyllipoteichoic acid (n=24), linked, unsubstituted -> 24 UDP + Anteisopentadecanoyllipoteichoic acid (n=24), linked, glucose substituted in the cytosol. anteisopentadecanoyl-lipoteichoic acid synthesis (n=24), linked, glucose substituted (EC 2.4.1.52), no gene assigned.
- 24 CDPglycerol + Diglucosyl-1,2 diisohexadecanoylglycerol -> 24 CMP + Isohexadecanoyllipoteichoic acid (n=24), linked, unsubstituted in the cytosol. isohexadecanoyl-lipoteichoic acid synthesis (n=24), linked, unsubstituted (EC 2.7.8.12), no gene assigned.
- 24 UDP-glucose + Isohexadecanoyllipoteichoic acid (n=24), linked, unsubstituted -> 24 UDP + Isohexadecanoyllipoteichoic acid (n=24), linked, glucose substituted in the cytosol. isohexadecanoyl-lipoteichoic acid synthesis (n=24), linked, glucose substituted (EC 2.4.1.52), no gene assigned.
- S-Adenosyl-L-methionine + tRNA uridine -> S-Adenosyl-homocysteine + H+ + tRNA containing thymine in the cytosol. S-Adenosyl-L-methionine:tRNA (uracil-5-)-methyltransferase (EC 2.1.1.35), no gene assigned.
- S-Adenosyl-L-methionine + tRNA guanine -> S-Adenosyl-homocysteine + H+ + tRNA containing N1-methylguanine in the cytosol. S-Adenosyl-L-methionine:tRNA (guanine-N1-)-methyltransferase (EC 2.1.1.31), no gene assigned.
- S-Adenosyl-L-methionine + tRNA guanine -> S-Adenosyl-homocysteine + tRNA containing N7-methylguanine in the cytosol. S-Adenosyl-L-methionine:tRNA (guanine-N7-)-methyltransferase (EC 2.1.1.33), no gene assigned.
- H2O + Penicillin G -> H+ + Benzylpenicilloic acid in the cytosol. rxn11599 (EC 3.5.2.6), no gene assigned.
- S-Adenosyl-L-methionine + tRNA UpsiC -> S-Adenosyl-homocysteine + H+ + tRNA TpsiC in the cytosol. S-Adenosyl-L-methionine:tRNA (uracil-5-)-methyltransferase (EC 2.1.1.35), no gene assigned.
- Fe2+ + Protoporphyrin <-> Heme + 2 H+ in the cytosol. ferrochelatase, no gene assigned.
- NADPH + H+ + 3-Oxodecanoyl-CoA <-> NADP + (R)-Hydroxydecanoyl-CoA in the cytosol. (3R)-3-Hydroxyacyl-CoA:NADP+ oxidoreductase (EC 1.1.1.36), no gene assigned.
- NADPH + H+ + 3-Oxododecanoyl-CoA <-> NADP + (R)-3-Hydroxydodecanoyl-CoA in the cytosol. (R)-Hydroxyacyl-CoA:NADP oxidoreductase (EC 1.1.1.36), no gene assigned.
- NADPH + H+ + 3-Oxotetradecanoyl-CoA <-> NADP + (R)-3-hydroxytetradecanoyl-coa in the cytosol. (3R)-3-Hydroxyacyl-CoA:NADP+ oxidoreductase (EC 1.1.1.36), no gene assigned.
- NADPH + H+ + 3-Oxohexanoyl-CoA <-> NADP + (R)-Hydroxyhexanoyl-CoA in the cytosol. (3R)-3-Hydroxyacyl-CoA:NADP+ oxidoreductase (EC 1.1.1.36), no gene assigned.
- NADPH + H+ + 3-Oxooctanoyl-CoA <-> NADP + (R)-Hydroxyoctanoyl-CoA in the cytosol. (3R)-3-Hydroxyacyl-CoA:NADP+ oxidoreductase (EC 1.1.1.36), no gene assigned.
- PPi + AICAR <-> PRPP + C04051 in the cytosol. adenine phosphoribosyltransferase (EC 2.4.2.7), no gene assigned.
- H2O + Crotonyl-CoA <-> 3-Hydroxybutyryl-CoA in the cytosol. 3-Hydroxybutyryl-CoA-hydratase, no gene assigned.
- NAD + 3-Hydroxybutyryl-CoA <-> NADH + H+ + Acetoacetyl-CoA in the cytosol. 3-Hydroxybutyryl-CoA-reductase, no gene assigned.
- NADP + H+ + ferrodoxin (reduced form 4:2) <-> NADPH + ferrodoxin (oxidized form 4:2) in the cytosol. ferredoxin-NADP reductase (EC 1.18.1.2), no gene assigned.
- L-Proline + Ubiquinone-8 -> H+ + 1-Pyrroline-5-carboxylate + Ubiquinol-8 in the cytosol. proline oxidase (EC 1.5.1.2), no gene assigned.
- 4-Aminobutanal + 1,3-Propanediamine + FADH2 -> H2O + FAD + Spermidine in the cytosol. Spermidine dehydrogenase, no gene assigned.
- 2 Undecaprenyl-diphospho-N-acetylmuramoyl--N-acetylglucosamine-L-ala-D-glu-meso-2-6-diaminopimeloyl-D-ala-D-ala -> 2 H+ + 2 Bactoprenyl diphosphate + two linked disacharide pentapeptide murein units (uncrosslinked, middle of chain) in the cytosol. Peptidoglycan subunit synthesis, no gene assigned.
- ATP + N-Acetyl-D-hexosamine <-> ADP + N-Acetyl-alpha-D-hexosamine 1-phosphate in the cytosol. ATP:N-acetyl-D-hexosamine 1-phosphotransferase (EC 2.7.1.162), no gene assigned.
- ATP + tRNA uridine + C15812 <-> PPi + AMP + C15811 + tRNA containing s2U in the cytosol. [enzyme]-S-sulfanylcysteine:tRNA-uridine sulfurtransferase(ATP-hydrolysing) (EC 2.8.1.4), no gene assigned.
- ATP + Protein tyrosine -> ADP + Protein tyrosine phosphate in the cytosol. ATP:[protein]-L-tyrosine O-phosphotransferase (receptor-type) (EC 2.7.10.1, 2.7.10.2, 2.7.12.1, 2.7.12.2), no gene assigned.
- H2O + Protein tyrosine phosphate -> Phosphate + H+ + Protein tyrosine in the cytosol. Protein-tyrosine-phosphate phosphohydrolase (EC 3.1.3.48), no gene assigned.